Path2Models BMID000000140563: Histidine metabolism
Organism: Kineococcus radiotolerans (strain ATCC BAA-149 / DSM 14245 / SRS30216)
20 reactions and 38 genes.
The model assigns no subsystems; reactions are grouped by the KEGG pathway of their KEGG reaction, so a group may be only a fragment of its pathway. Arrows are two-way because the pipeline did not curate directions.

1. 4-imidazolone-5-propanoate amidohydrolase (MNXR55662_i), EC 3.5.2.7
   H(+) + H2O + 4-Imidazolone-5-propanoate ⇌ H(+) + N-formimidoyl-L-glutamate(1-)  (intracellular)
   Genes: Krad_4450 or MetaCyc_GI4N_2314_MONOMER

2. N-Formimino-L-glutamate formiminohydrolase (MNXR33152_i), EC 3.5.3.8
   H2O + N-formimidoyl-L-glutamate(1-) ⇌ formamide + L-glutamate  (intracellular)
   Genes: MetaCyc_GI4N_792_MONOMER

3. 5-Amino-2-oxopentanoate:2-oxoglutarate aminotransferase (MNXR31722_i), EC 2.6.1.9
   3-(imidazol-4-yl)-2-oxopropyl phosphate(2-) + L-glutamate ⇌ L-histidinol phosphate(1-) + 2-oxoglutarate  (intracellular)
   Genes: Krad_3176 or Krad_4291 or MetaCyc_GI4N_2479_MONOMER or MetaCyc_GI4N_3615_MONOMER

4. R00270 (MNXR14553_i)
   H(+) + H2O + 4-oxoglutaramate ⇌ H(+) + NH4(+) + 2-oxoglutarate  (intracellular)

5. L-histidine ammonia-lyase (urocanate-forming) (MNXR2963_i), EC 4.3.1.3
   NH4(+) + trans-urocanate ⇌ L-histidine zwitterion  (intracellular)
   Genes: Krad_1289 or Krad_4453 or MetaCyc_GI4N_939_MONOMER or MetaCyc_GI4N_943_MONOMER or MetaCyc_GI4N_2311_MONOMER

6. L-histidinal:NAD+ oxidoreductase (MNXR59227_i), EC 1.1.1.23
   H2O + L-histidinal + NAD(+) ⇌ 2 H(+) + NADH(2-) + L-histidine zwitterion  (intracellular)
   Genes: Krad_3181 or MetaCyc_GI4N_3610_MONOMER or MetaCyc_GI4N_4302_MONOMER

7. S-adenosyl-L-methionine:L-histidine N-methyltransferase (MNXR790_i), EC 2.1.1.-
   H(+) + S-adenosyl-L-homocysteine + N(pros)-methyl-L-histidine ⇌ L-histidine zwitterion + S-adenosyl-L-methionine  (intracellular)
   Genes: Krad_1564 or Krad_1614

8. Imidazole acetaldehyde:NAD+ oxidoreductase (MNXR3098_i), EC 1.2.1.3
   2 H(+) + NADH(2-) + imidazole-4-acetate ⇌ imidazole-4-acetaldehyde + H2O + NAD(+)  (intracellular)
   Genes: Krad_3272

9. L-Histidinol:NAD+ oxidoreductase (MNXR58251_i), EC 1.1.1.23
   H(+) + NADH(2-) + L-histidinal ⇌ L-histidinol(1+) + NAD(+)  (intracellular)
   Genes: Krad_3181 or MetaCyc_GI4N_3610_MONOMER or MetaCyc_GI4N_4302_MONOMER

10. L-Histidinol-phosphate phosphohydrolase (MNXR2969_i), EC 3.1.3.15
   L-histidinol(1+) + phosphate ⇌ L-histidinol phosphate(1-) + H2O  (intracellular)
   Genes: Krad_1206 or MetaCyc_GI4N_1023_MONOMER

11. N-Methylhistamine:oxygen oxidoreductase (deaminating) (copper-containing) (MNXR3522_i), EC 1.4.3.4
   H2O + N(tele)-methylhistaminium + dioxygen ⇌ NH4(+) + hydrogen peroxide + 1-methylimidazole-4-acetaldehyde  (intracellular)
   Genes: Krad_0085 or Krad_2472

12. N-Formimino-L-glutamate iminohydrolase (MNXR2274_i), EC 3.5.3.13
   H2O + N-formimidoyl-L-glutamate(1-) ⇌ N-formyl-L-glutamate(2-) + NH4(+)  (intracellular)
   Genes: MetaCyc_GI4N_2313_MONOMER

13. R04558 (MNXR31741_i), EC 2.4.2.-, 4.1.3.-
   H(+) + D-erythro-1-(imidazol-4-yl)glycerol 3-phosphate(2-) + 5-amino-1-(5-phospho-D-ribosyl)imidazole-4-carboxamide(2-) + L-glutamate ⇌ 5-[(5-phospho-1-deoxy-D-ribulos-1-ylimino)methylamino]-1-(5-phospho-D-ribosyl)imidazole-4-carboxamide + L-glutamine zwitterion  (intracellular)
   Genes: Krad_2971 or Krad_3174 or MetaCyc_GI4N_3617_MONOMER

14. N-(5'-Phospho-D-ribosylformimino)-5-amino-1- (5''-phospho-D-ribosyl)-4-imidazolecarboxamide ketol-isomerase (MNXR4439_i), EC 5.3.1.16
   1-(5-phospho-D-ribosyl)-5-[(5-phospho-D-ribosylamino)methylideneamino]imidazole-4-carboxamide(4-) ⇌ 5-[(5-phospho-1-deoxy-D-ribulos-1-ylimino)methylamino]-1-(5-phospho-D-ribosyl)imidazole-4-carboxamide  (intracellular)
   Genes: Krad_3173 or MetaCyc_GI4N_3618_MONOMER

15. 4,5-Dihydro-4-oxo-5-imidazolepropanoate hydro-lyase (MNXR56038_i), EC 4.2.1.49
   H(+) + 4-Imidazolone-5-propanoate ⇌ H(+) + H2O + trans-urocanate  (intracellular)
   Genes: Krad_4452 or MetaCyc_GI4N_2312_MONOMER

16. 1-(5-phospho-D-ribosyl)-ATP:diphosphate phospho-alpha-D-ribosyl-transferase (MNXR55088_i), EC 2.4.2.17
   ATP + 5-phosphoribosyl diphosphate ⇌ diphosphate(3-) + 1-(5-phospho-D-ribosyl)-ATP  (intracellular)
   Genes: Krad_2975 or MetaCyc_GI4N_3824_MONOMER

17. Phosphoribosyl-ATP pyrophosphohydrolase (MNXR4426_i), EC 3.6.1.31
   H(+) + diphosphate(3-) + 1-(5-phosphoribosyl)-5'-AMP ⇌ 1-(5-phospho-D-ribosyl)-ATP + H2O  (intracellular)
   Genes: Krad_2976 or MetaCyc_GI4N_3823_MONOMER

18. D-erythro-1-(Imidazol-4-yl)glycerol 3-phosphate hydro-lyase (MNXR3090_i), EC 4.2.1.19
   3-(imidazol-4-yl)-2-oxopropyl phosphate(2-) + H2O ⇌ D-erythro-1-(imidazol-4-yl)glycerol 3-phosphate(2-)  (intracellular)
   Genes: Krad_3175 or MetaCyc_GI4N_3616_MONOMER

19. 1-(5-phospho-D-ribosyl)-AMP 1,6-hydrolase (MNXR4424_i), EC 3.5.4.19
   1-(5-phospho-D-ribosyl)-5-[(5-phospho-D-ribosylamino)methylideneamino]imidazole-4-carboxamide(4-) ⇌ 1-(5-phosphoribosyl)-5'-AMP + H2O  (intracellular)
   Genes: Krad_2969 or MetaCyc_GI4N_3830_MONOMER

20. R04282 (MNXR59621_i)
   H(+) + H2O + 4-Imidazolone-5-propanoate ⇌ H(+) + formyl-isoglutamine  (intracellular)

Genes: Krad_4450, MetaCyc_GI4N_2314_MONOMER, Krad_4452, MetaCyc_GI4N_2312_MONOMER, Krad_1289, Krad_4453, MetaCyc_GI4N_939_MONOMER, MetaCyc_GI4N_943_MONOMER, MetaCyc_GI4N_2311_MONOMER, Krad_3272, Krad_0085, Krad_2472, Krad_2975, MetaCyc_GI4N_3824_MONOMER, Krad_3181, MetaCyc_GI4N_3610_MONOMER, MetaCyc_GI4N_4302_MONOMER, Krad_1206, MetaCyc_GI4N_1023_MONOMER, Krad_3176, Krad_4291, MetaCyc_GI4N_2479_MONOMER, MetaCyc_GI4N_3615_MONOMER, Krad_3175, MetaCyc_GI4N_3616_MONOMER, Krad_3173, MetaCyc_GI4N_3618_MONOMER, Krad_2969, MetaCyc_GI4N_3830_MONOMER, Krad_2976, MetaCyc_GI4N_3823_MONOMER, Krad_2971, Krad_3174, MetaCyc_GI4N_3617_MONOMER, Krad_1564, Krad_1614, MetaCyc_GI4N_792_MONOMER, MetaCyc_GI4N_2313_MONOMER